One subsystem of tarmodel_spmobe4 (hongzhonglu/AlphaGEM), a genome-scale metabolic model of an organism or community that the file does not name: 188 reactions (part 1 of 2).

reaction | equation | compartment | EC | gene rule | PMID
inositol-P-ceramide B' (C24) [Golgi] SLIME rxn | inositol-P-ceramide B' (C24) [Golgi apparatus] -> 0.910264 inositol-P-ceramide backbone [Golgi apparatus] + 0.284483 C18:0 chain [cytosol] + 0.368644 C24:0 chain [cytosol] | several | - | - | -
lipid chain pseudoreaction | 0.00808584 C16:0 chain + 0.0237302 C16:1 chain + 0.00226632 C18:0 chain + 0.00870664 C18:1 chain -> lipid chain | cytosol | - | - | -
inositol-P-ceramide B' (C26) [Golgi] SLIME rxn | inositol-P-ceramide B' (C26) [Golgi apparatus] -> 0.938317 inositol-P-ceramide backbone [Golgi apparatus] + 0.284483 C18:0 chain [cytosol] + 0.396698 C26:0 chain [cytosol] | several | - | - | -
inositol-P-ceramide C (C24) [Golgi] SLIME rxn | inositol-P-ceramide C (C24) [Golgi apparatus] -> 0.926263 inositol-P-ceramide backbone [Golgi apparatus] + 0.284483 C18:0 chain [cytosol] + 0.368644 C24:0 chain [cytosol] | several | - | - | -
inositol-P-ceramide C (C26) [Golgi] SLIME rxn | inositol-P-ceramide C (C26) [Golgi apparatus] -> 0.954317 inositol-P-ceramide backbone [Golgi apparatus] + 0.284483 C18:0 chain [cytosol] + 0.396698 C26:0 chain [cytosol] | several | - | - | -
inositol-P-ceramide A (C24) [Golgi] SLIME rxn | inositol-P-ceramide A (C24) [Golgi apparatus] -> 0.894264 inositol-P-ceramide backbone [Golgi apparatus] + 0.284483 C18:0 chain [cytosol] + 0.368644 C24:0 chain [cytosol] | several | - | - | -
inositol-P-ceramide A (C26) [Golgi] SLIME rxn | inositol-P-ceramide A (C26) [Golgi apparatus] -> 0.922318 inositol-P-ceramide backbone [Golgi apparatus] + 0.284483 C18:0 chain [cytosol] + 0.396698 C26:0 chain [cytosol] | several | - | - | -
inositol-P-ceramide B (C24) [Golgi] SLIME rxn | inositol-P-ceramide B (C24) [Golgi apparatus] -> 0.910264 inositol-P-ceramide backbone [Golgi apparatus] + 0.284483 C18:0 chain [cytosol] + 0.368644 C24:0 chain [cytosol] | several | - | - | -
inositol-P-ceramide B (C26) [Golgi] SLIME rxn | inositol-P-ceramide B (C26) [Golgi apparatus] -> 0.938317 inositol-P-ceramide backbone [Golgi apparatus] + 0.284483 C18:0 chain [cytosol] + 0.396698 C26:0 chain [cytosol] | several | - | - | -
inositol-P-ceramide D (C24) [Golgi] SLIME rxn | inositol-P-ceramide D (C24) [Golgi apparatus] -> 0.942262 inositol-P-ceramide backbone [Golgi apparatus] + 0.284483 C18:0 chain [cytosol] + 0.368644 C24:0 chain [cytosol] | several | - | - | -
inositol-P-ceramide D (C26) [Golgi] SLIME rxn | inositol-P-ceramide D (C26) [Golgi apparatus] -> 0.970316 inositol-P-ceramide backbone [Golgi apparatus] + 0.284483 C18:0 chain [cytosol] + 0.396698 C26:0 chain [cytosol] | several | - | - | -
inositol phosphomannosylinositol phosphoceramide A (C24) [Golgi] SLIME rxn | inositol phosphomannosylinositol phosphoceramide A (C24) [Golgi apparatus] -> 1.29853 inositol phosphomannosylinositol phosphoceramide backbone [Golgi apparatus] + 0.284483 C18:0 chain [cytosol] + 0.368644 C24:0 chain [cytosol] | several | - | - | -
inositol phosphomannosylinositol phosphoceramide A (C26) [Golgi] SLIME rxn | inositol phosphomannosylinositol phosphoceramide A (C26) [Golgi apparatus] -> 1.32658 inositol phosphomannosylinositol phosphoceramide backbone [Golgi apparatus] + 0.284483 C18:0 chain [cytosol] + 0.396698 C26:0 chain [cytosol] | several | - | - | -
inositol phosphomannosylinositol phosphoceramide B' (C24) [Golgi] SLIME rxn | inositol phosphomannosylinositol phosphoceramide B' (C24) [Golgi apparatus] -> 1.31453 inositol phosphomannosylinositol phosphoceramide backbone [Golgi apparatus] + 0.284483 C18:0 chain [cytosol] + 0.368644 C24:0 chain [cytosol] | several | - | - | -
inositol phosphomannosylinositol phosphoceramide B' (C26) [Golgi] SLIME rxn | inositol phosphomannosylinositol phosphoceramide B' (C26) [Golgi apparatus] -> 1.34258 inositol phosphomannosylinositol phosphoceramide backbone [Golgi apparatus] + 0.284483 C18:0 chain [cytosol] + 0.396698 C26:0 chain [cytosol] | several | - | - | -
inositol phosphomannosylinositol phosphoceramide B (C24) [Golgi] SLIME rxn | inositol phosphomannosylinositol phosphoceramide B (C24) [Golgi apparatus] -> 1.31453 inositol phosphomannosylinositol phosphoceramide backbone [Golgi apparatus] + 0.284483 C18:0 chain [cytosol] + 0.368644 C24:0 chain [cytosol] | several | - | - | -
inositol phosphomannosylinositol phosphoceramide B (C26) [Golgi] SLIME rxn | inositol phosphomannosylinositol phosphoceramide B (C26) [Golgi apparatus] -> 1.34258 inositol phosphomannosylinositol phosphoceramide backbone [Golgi apparatus] + 0.284483 C18:0 chain [cytosol] + 0.396698 C26:0 chain [cytosol] | several | - | - | -
inositol phosphomannosylinositol phosphoceramide C (C24) [Golgi] SLIME rxn | inositol phosphomannosylinositol phosphoceramide C (C24) [Golgi apparatus] -> 1.33053 inositol phosphomannosylinositol phosphoceramide backbone [Golgi apparatus] + 0.284483 C18:0 chain [cytosol] + 0.368644 C24:0 chain [cytosol] | several | - | - | -
inositol phosphomannosylinositol phosphoceramide C (C26) [Golgi] SLIME rxn | inositol phosphomannosylinositol phosphoceramide C (C26) [Golgi apparatus] -> 1.35858 inositol phosphomannosylinositol phosphoceramide backbone [Golgi apparatus] + 0.284483 C18:0 chain [cytosol] + 0.396698 C26:0 chain [cytosol] | several | - | - | -
inositol phosphomannosylinositol phosphoceramide D (C24) [Golgi] SLIME rxn | inositol phosphomannosylinositol phosphoceramide D (C24) [Golgi apparatus] -> 1.34653 inositol phosphomannosylinositol phosphoceramide backbone [Golgi apparatus] + 0.284483 C18:0 chain [cytosol] + 0.368644 C24:0 chain [cytosol] | several | - | - | -
inositol phosphomannosylinositol phosphoceramide D (C26) [Golgi] SLIME rxn | inositol phosphomannosylinositol phosphoceramide D (C26) [Golgi apparatus] -> 1.37458 inositol phosphomannosylinositol phosphoceramide backbone [Golgi apparatus] + 0.284483 C18:0 chain [cytosol] + 0.396698 C26:0 chain [cytosol] | several | - | - | -
mannosylinositol phosphorylceramide B' (C24) [Golgi] SLIME rxn | mannosylinositol phosphorylceramide B' (C24) [Golgi apparatus] -> 1.07241 mannosylinositol phosphorylceramide backbone [Golgi apparatus] + 0.284483 C18:0 chain [cytosol] + 0.368644 C24:0 chain [cytosol] | several | - | - | -
mannosylinositol phosphorylceramide B' (C26) [Golgi] SLIME rxn | mannosylinositol phosphorylceramide B' (C26) [Golgi apparatus] -> 1.10046 mannosylinositol phosphorylceramide backbone [Golgi apparatus] + 0.284483 C18:0 chain [cytosol] + 0.396698 C26:0 chain [cytosol] | several | - | - | -
mannosylinositol phosphorylceramide C (C24) [Golgi] SLIME rxn | mannosylinositol phosphorylceramide C (C24) [Golgi apparatus] -> 1.08841 mannosylinositol phosphorylceramide backbone [Golgi apparatus] + 0.284483 C18:0 chain [cytosol] + 0.368644 C24:0 chain [cytosol] | several | - | - | -
mannosylinositol phosphorylceramide C (C26) [Golgi] SLIME rxn | mannosylinositol phosphorylceramide C (C26) [Golgi apparatus] -> 1.11646 mannosylinositol phosphorylceramide backbone [Golgi apparatus] + 0.284483 C18:0 chain [cytosol] + 0.396698 C26:0 chain [cytosol] | several | - | - | -
mannosylinositol phosphorylceramide A (C24) [Golgi] SLIME rxn | mannosylinositol phosphorylceramide A (C24) [Golgi apparatus] -> 1.05641 mannosylinositol phosphorylceramide backbone [Golgi apparatus] + 0.284483 C18:0 chain [cytosol] + 0.368644 C24:0 chain [cytosol] | several | - | - | -
mannosylinositol phosphorylceramide A (C26) [Golgi] SLIME rxn | mannosylinositol phosphorylceramide A (C26) [Golgi apparatus] -> 1.08446 mannosylinositol phosphorylceramide backbone [Golgi apparatus] + 0.284483 C18:0 chain [cytosol] + 0.396698 C26:0 chain [cytosol] | several | - | - | -
mannosylinositol phosphorylceramide B (C24) [Golgi] SLIME rxn | mannosylinositol phosphorylceramide B (C24) [Golgi apparatus] -> 1.07241 mannosylinositol phosphorylceramide backbone [Golgi apparatus] + 0.284483 C18:0 chain [cytosol] + 0.368644 C24:0 chain [cytosol] | several | - | - | -
mannosylinositol phosphorylceramide B (C26) [Golgi] SLIME rxn | mannosylinositol phosphorylceramide B (C26) [Golgi apparatus] -> 1.10046 mannosylinositol phosphorylceramide backbone [Golgi apparatus] + 0.284483 C18:0 chain [cytosol] + 0.396698 C26:0 chain [cytosol] | several | - | - | -
mannosylinositol phosphorylceramide D (C24) [Golgi] SLIME rxn | mannosylinositol phosphorylceramide D (C24) [Golgi apparatus] -> 1.1044 mannosylinositol phosphorylceramide backbone [Golgi apparatus] + 0.284483 C18:0 chain [cytosol] + 0.368644 C24:0 chain [cytosol] | several | - | - | -
mannosylinositol phosphorylceramide D (C26) [Golgi] SLIME rxn | mannosylinositol phosphorylceramide D (C26) [Golgi apparatus] -> 1.13246 mannosylinositol phosphorylceramide backbone [Golgi apparatus] + 0.284483 C18:0 chain [cytosol] + 0.396698 C26:0 chain [cytosol] | several | - | - | -
1-phosphatidyl-1D-myo-inositol (1-16:0, 2-16:1) [cytoplasm] SLIME rxn | 1-phosphatidyl-1D-myo-inositol (1-16:0, 2-16:1) -> 0.809028 1-phosphatidyl-1D-myo-inositol backbone + 0.256429 C16:0 chain + 0.254413 C16:1 chain | cytosol | - | - | -
lipid backbone pseudoreaction | 0.0069103 1-phosphatidyl-1D-myo-inositol backbone + 0.0265829 ergosterol + 0.0068058 ergosterol ester backbone + 0.0014801 fatty acid backbone + 0.0059508 phosphatidyl-L-serine backbone + 0.025783 phosphatidylcholine backbone + 0.0069293 phosphatidylethanolamine backbone + 0.0068571 triglyceride backbone -> lipid backbone | cytosol | - | - | -
1-phosphatidyl-1D-myo-inositol (1-16:1, 2-16:1) [cytoplasm] SLIME rxn | 1-phosphatidyl-1D-myo-inositol (1-16:1, 2-16:1) -> 0.807012 1-phosphatidyl-1D-myo-inositol backbone + 0.508826 C16:1 chain | cytosol | - | - | -
1-phosphatidyl-1D-myo-inositol (1-18:0, 2-16:1) [cytoplasm] SLIME rxn | 1-phosphatidyl-1D-myo-inositol (1-18:0, 2-16:1) -> 0.837082 1-phosphatidyl-1D-myo-inositol backbone + 0.254413 C16:1 chain + 0.284483 C18:0 chain | cytosol | - | - | -
1-phosphatidyl-1D-myo-inositol (1-18:1, 2-16:1) [cytoplasm] SLIME rxn | 1-phosphatidyl-1D-myo-inositol (1-18:1, 2-16:1) -> 0.835066 1-phosphatidyl-1D-myo-inositol backbone + 0.254413 C16:1 chain + 0.282467 C18:1 chain | cytosol | - | - | -
1-phosphatidyl-1D-myo-inositol (1-16:0, 2-18:1) [cytoplasm] SLIME rxn | 1-phosphatidyl-1D-myo-inositol (1-16:0, 2-18:1) -> 0.837082 1-phosphatidyl-1D-myo-inositol backbone + 0.256429 C16:0 chain + 0.282467 C18:1 chain | cytosol | - | - | -
1-phosphatidyl-1D-myo-inositol (1-16:1, 2-18:1) [cytoplasm] SLIME rxn | 1-phosphatidyl-1D-myo-inositol (1-16:1, 2-18:1) -> 0.835066 1-phosphatidyl-1D-myo-inositol backbone + 0.254413 C16:1 chain + 0.282467 C18:1 chain | cytosol | - | - | -
1-phosphatidyl-1D-myo-inositol (1-18:0, 2-18:1) [cytoplasm] SLIME rxn | 1-phosphatidyl-1D-myo-inositol (1-18:0, 2-18:1) -> 0.865136 1-phosphatidyl-1D-myo-inositol backbone + 0.284483 C18:0 chain + 0.282467 C18:1 chain | cytosol | - | - | -
1-phosphatidyl-1D-myo-inositol (1-18:1, 2-18:1) [cytoplasm] SLIME rxn | 1-phosphatidyl-1D-myo-inositol (1-18:1, 2-18:1) -> 0.86312 1-phosphatidyl-1D-myo-inositol backbone + 0.564934 C18:1 chain | cytosol | - | - | -
ergosteryl palmitoleate [endoplasmic reticulum membrane] SLIME rxn | ergosteryl palmitoleate [erm] -> 0.633054 ergosterol ester backbone [erm] + 0.254413 C16:1 chain [cytosol] | several | - | - | -
ergosteryl oleate [endoplasmic reticulum membrane] SLIME rxn | ergosteryl oleate [erm] -> 0.661108 ergosterol ester backbone [erm] + 0.282467 C18:1 chain [cytosol] | several | - | - | -
palmitate [cytoplasm] SLIME rxn | palmitate -> 0.255421 fatty acid backbone + 0.256429 C16:0 chain | cytosol | - | - | -
palmitoleate [cytoplasm] SLIME rxn | palmitoleate -> 0.253405 fatty acid backbone + 0.254413 C16:1 chain | cytosol | - | - | -
stearate [cytoplasm] SLIME rxn | stearate -> 0.283475 fatty acid backbone + 0.284483 C18:0 chain | cytosol | - | - | -
oleate [cytoplasm] SLIME rxn | oleate -> 0.281459 fatty acid backbone + 0.282467 C18:1 chain | cytosol | - | - | -
phosphatidyl-L-serine (1-16:0, 2-16:1) [endoplasmic reticulum membrane] SLIME rxn | phosphatidyl-L-serine (1-16:0, 2-16:1) [erm] -> 0.733964 phosphatidyl-L-serine backbone [erm] + 0.256429 C16:0 chain [cytosol] + 0.254413 C16:1 chain [cytosol] | several | - | - | -
phosphatidyl-L-serine (1-16:1, 2-16:1) [endoplasmic reticulum membrane] SLIME rxn | phosphatidyl-L-serine (1-16:1, 2-16:1) [erm] -> 0.731948 phosphatidyl-L-serine backbone [erm] + 0.508826 C16:1 chain [cytosol] | several | - | - | -
phosphatidyl-L-serine (1-18:0, 2-16:1) [endoplasmic reticulum membrane] SLIME rxn | phosphatidyl-L-serine (1-18:0, 2-16:1) [erm] -> 0.762018 phosphatidyl-L-serine backbone [erm] + 0.254413 C16:1 chain [cytosol] + 0.284483 C18:0 chain [cytosol] | several | - | - | -
phosphatidyl-L-serine (1-18:1, 2-16:1) [endoplasmic reticulum membrane] SLIME rxn | phosphatidyl-L-serine (1-18:1, 2-16:1) [erm] -> 0.760002 phosphatidyl-L-serine backbone [erm] + 0.254413 C16:1 chain [cytosol] + 0.282467 C18:1 chain [cytosol] | several | - | - | -
phosphatidyl-L-serine (1-16:0, 2-18:1) [endoplasmic reticulum membrane] SLIME rxn | phosphatidyl-L-serine (1-16:0, 2-18:1) [erm] -> 0.762018 phosphatidyl-L-serine backbone [erm] + 0.256429 C16:0 chain [cytosol] + 0.282467 C18:1 chain [cytosol] | several | - | - | -
phosphatidyl-L-serine (1-16:1, 2-18:1) [endoplasmic reticulum membrane] SLIME rxn | phosphatidyl-L-serine (1-16:1, 2-18:1) [erm] -> 0.760002 phosphatidyl-L-serine backbone [erm] + 0.254413 C16:1 chain [cytosol] + 0.282467 C18:1 chain [cytosol] | several | - | - | -
phosphatidyl-L-serine (1-18:0, 2-18:1) [endoplasmic reticulum membrane] SLIME rxn | phosphatidyl-L-serine (1-18:0, 2-18:1) [erm] -> 0.790072 phosphatidyl-L-serine backbone [erm] + 0.284483 C18:0 chain [cytosol] + 0.282467 C18:1 chain [cytosol] | several | - | - | -
phosphatidyl-L-serine (1-18:1, 2-18:1) [endoplasmic reticulum membrane] SLIME rxn | phosphatidyl-L-serine (1-18:1, 2-18:1) [erm] -> 0.788056 phosphatidyl-L-serine backbone [erm] + 0.564934 C18:1 chain [cytosol] | several | - | - | -
phosphatidylcholine (1-16:0, 2-16:1) [endoplasmic reticulum membrane] SLIME rxn | phosphatidylcholine (1-16:0, 2-16:1) [erm] -> 0.732035 phosphatidylcholine backbone [erm] + 0.256429 C16:0 chain [cytosol] + 0.254413 C16:1 chain [cytosol] | several | - | - | -
phosphatidylcholine (1-16:1, 2-16:1) [endoplasmic reticulum membrane] SLIME rxn | phosphatidylcholine (1-16:1, 2-16:1) [erm] -> 0.730019 phosphatidylcholine backbone [erm] + 0.508826 C16:1 chain [cytosol] | several | - | - | -
phosphatidylcholine (1-18:0, 2-16:1) [endoplasmic reticulum membrane] SLIME rxn | phosphatidylcholine (1-18:0, 2-16:1) [erm] -> 0.744089 phosphatidylcholine backbone [erm] + 0.254413 C16:1 chain [cytosol] + 0.284483 C18:0 chain [cytosol] | several | - | - | -
phosphatidylcholine (1-18:1, 2-16:1) [endoplasmic reticulum membrane] SLIME rxn | phosphatidylcholine (1-18:1, 2-16:1) [erm] -> 0.742074 phosphatidylcholine backbone [erm] + 0.254413 C16:1 chain [cytosol] + 0.282467 C18:1 chain [cytosol] | several | - | - | -
phosphatidylcholine (1-16:0, 2-18:1) [endoplasmic reticulum membrane] SLIME rxn | phosphatidylcholine (1-16:0, 2-18:1) [erm] -> 0.760089 phosphatidylcholine backbone [erm] + 0.256429 C16:0 chain [cytosol] + 0.282467 C18:1 chain [cytosol] | several | - | - | -
phosphatidylcholine (1-16:1, 2-18:1) [endoplasmic reticulum membrane] SLIME rxn | phosphatidylcholine (1-16:1, 2-18:1) [erm] -> 0.758073 phosphatidylcholine backbone [erm] + 0.254413 C16:1 chain [cytosol] + 0.282467 C18:1 chain [cytosol] | several | - | - | -
phosphatidylcholine (1-18:0, 2-18:1) [endoplasmic reticulum membrane] SLIME rxn | phosphatidylcholine (1-18:0, 2-18:1) [erm] -> 0.772143 phosphatidylcholine backbone [erm] + 0.284483 C18:0 chain [cytosol] + 0.282467 C18:1 chain [cytosol] | several | - | - | -
phosphatidylcholine (1-18:1, 2-18:1) [endoplasmic reticulum membrane] SLIME rxn | phosphatidylcholine (1-18:1, 2-18:1) [erm] -> 0.770127 phosphatidylcholine backbone [erm] + 0.564934 C18:1 chain [cytosol] | several | - | - | -
phosphatidylethanolamine (1-16:0, 2-16:1) [endoplasmic reticulum membrane] SLIME rxn | phosphatidylethanolamine (1-16:0, 2-16:1) [erm] -> 0.689954 phosphatidylethanolamine backbone [erm] + 0.256429 C16:0 chain [cytosol] + 0.254413 C16:1 chain [cytosol] | several | - | - | -
phosphatidylethanolamine (1-16:1, 2-16:1) [endoplasmic reticulum membrane] SLIME rxn | phosphatidylethanolamine (1-16:1, 2-16:1) [erm] -> 0.687939 phosphatidylethanolamine backbone [erm] + 0.508826 C16:1 chain [cytosol] | several | - | - | -
phosphatidylethanolamine (1-18:0, 2-16:1) [endoplasmic reticulum membrane] SLIME rxn | phosphatidylethanolamine (1-18:0, 2-16:1) [erm] -> 0.718008 phosphatidylethanolamine backbone [erm] + 0.254413 C16:1 chain [cytosol] + 0.284483 C18:0 chain [cytosol] | several | - | - | -
phosphatidylethanolamine (1-18:1, 2-16:1) [endoplasmic reticulum membrane] SLIME rxn | phosphatidylethanolamine (1-18:1, 2-16:1) [erm] -> 0.715992 phosphatidylethanolamine backbone [erm] + 0.254413 C16:1 chain [cytosol] + 0.282467 C18:1 chain [cytosol] | several | - | - | -
phosphatidylethanolamine (1-16:0, 2-18:1) [endoplasmic reticulum membrane] SLIME rxn | phosphatidylethanolamine (1-16:0, 2-18:1) [erm] -> 0.718008 phosphatidylethanolamine backbone [erm] + 0.256429 C16:0 chain [cytosol] + 0.282467 C18:1 chain [cytosol] | several | - | - | -
phosphatidylethanolamine (1-16:1, 2-18:1) [endoplasmic reticulum membrane] SLIME rxn | phosphatidylethanolamine (1-16:1, 2-18:1) [erm] -> 0.715992 phosphatidylethanolamine backbone [erm] + 0.254413 C16:1 chain [cytosol] + 0.282467 C18:1 chain [cytosol] | several | - | - | -
phosphatidylethanolamine (1-18:0, 2-18:1) [endoplasmic reticulum membrane] SLIME rxn | phosphatidylethanolamine (1-18:0, 2-18:1) [erm] -> 0.746062 phosphatidylethanolamine backbone [erm] + 0.284483 C18:0 chain [cytosol] + 0.282467 C18:1 chain [cytosol] | several | - | - | -
phosphatidylethanolamine (1-18:1, 2-18:1) [endoplasmic reticulum membrane] SLIME rxn | phosphatidylethanolamine (1-18:1, 2-18:1) [erm] -> 0.744046 phosphatidylethanolamine backbone [erm] + 0.564934 C18:1 chain [cytosol] | several | - | - | -
triglyceride (1-16:0, 2-16:1, 3-16:0) [endoplasmic reticulum membrane] SLIME rxn | triglyceride (1-16:0, 2-16:1, 3-16:0) [erm] -> 0.80532 triglyceride backbone [erm] + 0.512858 C16:0 chain [cytosol] + 0.254413 C16:1 chain [cytosol] | several | - | - | -
triglyceride (1-16:0, 2-18:1, 3-16:0) [endoplasmic reticulum membrane] SLIME rxn | triglyceride (1-16:0, 2-18:1, 3-16:0) [erm] -> 0.833373 triglyceride backbone [erm] + 0.512858 C16:0 chain [cytosol] + 0.282467 C18:1 chain [cytosol] | several | - | - | -
triglyceride (1-16:1, 2-16:1, 3-16:0) [endoplasmic reticulum membrane] SLIME rxn | triglyceride (1-16:1, 2-16:1, 3-16:0) [erm] -> 0.803304 triglyceride backbone [erm] + 0.256429 C16:0 chain [cytosol] + 0.508826 C16:1 chain [cytosol] | several | - | - | -
triglyceride (1-16:1, 2-18:1, 3-16:0) [endoplasmic reticulum membrane] SLIME rxn | triglyceride (1-16:1, 2-18:1, 3-16:0) [erm] -> 0.831358 triglyceride backbone [erm] + 0.256429 C16:0 chain [cytosol] + 0.254413 C16:1 chain [cytosol] + 0.282467 C18:1 chain [cytosol] | several | - | - | -
triglyceride (1-18:0, 2-16:1, 3-16:0) [endoplasmic reticulum membrane] SLIME rxn | triglyceride (1-18:0, 2-16:1, 3-16:0) [erm] -> 0.833373 triglyceride backbone [erm] + 0.256429 C16:0 chain [cytosol] + 0.254413 C16:1 chain [cytosol] + 0.284483 C18:0 chain [cytosol] | several | - | - | -
triglyceride (1-18:0, 2-18:1, 3-16:0) [endoplasmic reticulum membrane] SLIME rxn | triglyceride (1-18:0, 2-18:1, 3-16:0) [erm] -> 0.861427 triglyceride backbone [erm] + 0.256429 C16:0 chain [cytosol] + 0.284483 C18:0 chain [cytosol] + 0.282467 C18:1 chain [cytosol] | several | - | - | -
triglyceride (1-18:1, 2-16:1, 3-16:0) [endoplasmic reticulum membrane] SLIME rxn | triglyceride (1-18:1, 2-16:1, 3-16:0) [erm] -> 0.831358 triglyceride backbone [erm] + 0.256429 C16:0 chain [cytosol] + 0.254413 C16:1 chain [cytosol] + 0.282467 C18:1 chain [cytosol] | several | - | - | -
triglyceride (1-18:1, 2-18:1, 3-16:0) [endoplasmic reticulum membrane] SLIME rxn | triglyceride (1-18:1, 2-18:1, 3-16:0) [erm] -> 0.859411 triglyceride backbone [erm] + 0.256429 C16:0 chain [cytosol] + 0.564934 C18:1 chain [cytosol] | several | - | - | -
triglyceride (1-16:0, 2-16:1, 3-16:1) [endoplasmic reticulum membrane] SLIME rxn | triglyceride (1-16:0, 2-16:1, 3-16:1) [erm] -> 0.803304 triglyceride backbone [erm] + 0.256429 C16:0 chain [cytosol] + 0.508826 C16:1 chain [cytosol] | several | - | - | -
triglyceride (1-16:0, 2-18:1, 3-16:1) [endoplasmic reticulum membrane] SLIME rxn | triglyceride (1-16:0, 2-18:1, 3-16:1) [erm] -> 0.831358 triglyceride backbone [erm] + 0.256429 C16:0 chain [cytosol] + 0.254413 C16:1 chain [cytosol] + 0.282467 C18:1 chain [cytosol] | several | - | - | -
triglyceride (1-16:1, 2-16:1, 3-16:1) [endoplasmic reticulum membrane] SLIME rxn | triglyceride (1-16:1, 2-16:1, 3-16:1) [erm] -> 0.801288 triglyceride backbone [erm] + 0.763239 C16:1 chain [cytosol] | several | - | - | -
triglyceride (1-16:1, 2-18:1, 3-16:1) [endoplasmic reticulum membrane] SLIME rxn | triglyceride (1-16:1, 2-18:1, 3-16:1) [erm] -> 0.829342 triglyceride backbone [erm] + 0.508826 C16:1 chain [cytosol] + 0.282467 C18:1 chain [cytosol] | several | - | - | -
triglyceride (1-18:0, 2-16:1, 3-16:1) [endoplasmic reticulum membrane] SLIME rxn | triglyceride (1-18:0, 2-16:1, 3-16:1) [erm] -> 0.831358 triglyceride backbone [erm] + 0.508826 C16:1 chain [cytosol] + 0.284483 C18:0 chain [cytosol] | several | - | - | -
triglyceride (1-18:0, 2-18:1, 3-16:1) [endoplasmic reticulum membrane] SLIME rxn | triglyceride (1-18:0, 2-18:1, 3-16:1) [erm] -> 0.859411 triglyceride backbone [erm] + 0.254413 C16:1 chain [cytosol] + 0.284483 C18:0 chain [cytosol] + 0.282467 C18:1 chain [cytosol] | several | - | - | -
triglyceride (1-18:1, 2-16:1, 3-16:1) [endoplasmic reticulum membrane] SLIME rxn | triglyceride (1-18:1, 2-16:1, 3-16:1) [erm] -> 0.829342 triglyceride backbone [erm] + 0.508826 C16:1 chain [cytosol] + 0.282467 C18:1 chain [cytosol] | several | - | - | -
triglyceride (1-18:1, 2-18:1, 3-16:1) [endoplasmic reticulum membrane] SLIME rxn | triglyceride (1-18:1, 2-18:1, 3-16:1) [erm] -> 0.857395 triglyceride backbone [erm] + 0.254413 C16:1 chain [cytosol] + 0.564934 C18:1 chain [cytosol] | several | - | - | -
triglyceride (1-16:0, 2-16:1, 3-18:0) [endoplasmic reticulum membrane] SLIME rxn | triglyceride (1-16:0, 2-16:1, 3-18:0) [erm] -> 0.833373 triglyceride backbone [erm] + 0.256429 C16:0 chain [cytosol] + 0.254413 C16:1 chain [cytosol] + 0.284483 C18:0 chain [cytosol] | several | - | - | -
triglyceride (1-16:0, 2-18:1, 3-18:0) [endoplasmic reticulum membrane] SLIME rxn | triglyceride (1-16:0, 2-18:1, 3-18:0) [erm] -> 0.861427 triglyceride backbone [erm] + 0.256429 C16:0 chain [cytosol] + 0.284483 C18:0 chain [cytosol] + 0.282467 C18:1 chain [cytosol] | several | - | - | -
triglyceride (1-16:1, 2-16:1, 3-18:0) [endoplasmic reticulum membrane] SLIME rxn | triglyceride (1-16:1, 2-16:1, 3-18:0) [erm] -> 0.831358 triglyceride backbone [erm] + 0.508826 C16:1 chain [cytosol] + 0.284483 C18:0 chain [cytosol] | several | - | - | -
triglyceride (1-16:1, 2-18:1, 3-18:0) [endoplasmic reticulum membrane] SLIME rxn | triglyceride (1-16:1, 2-18:1, 3-18:0) [erm] -> 0.859411 triglyceride backbone [erm] + 0.254413 C16:1 chain [cytosol] + 0.284483 C18:0 chain [cytosol] + 0.282467 C18:1 chain [cytosol] | several | - | - | -
triglyceride (1-18:0, 2-16:1, 3-18:0) [endoplasmic reticulum membrane] SLIME rxn | triglyceride (1-18:0, 2-16:1, 3-18:0) [erm] -> 0.861427 triglyceride backbone [erm] + 0.254413 C16:1 chain [cytosol] + 0.568965 C18:0 chain [cytosol] | several | - | - | -
triglyceride (1-18:0, 2-18:1, 3-18:0) [endoplasmic reticulum membrane] SLIME rxn | triglyceride (1-18:0, 2-18:1, 3-18:0) [erm] -> 0.889481 triglyceride backbone [erm] + 0.568965 C18:0 chain [cytosol] + 0.282467 C18:1 chain [cytosol] | several | - | - | -
triglyceride (1-18:1, 2-16:1, 3-18:0) [endoplasmic reticulum membrane] SLIME rxn | triglyceride (1-18:1, 2-16:1, 3-18:0) [erm] -> 0.859411 triglyceride backbone [erm] + 0.254413 C16:1 chain [cytosol] + 0.284483 C18:0 chain [cytosol] + 0.282467 C18:1 chain [cytosol] | several | - | - | -
triglyceride (1-18:1, 2-18:1, 3-18:0) [endoplasmic reticulum membrane] SLIME rxn | triglyceride (1-18:1, 2-18:1, 3-18:0) [erm] -> 0.887465 triglyceride backbone [erm] + 0.284483 C18:0 chain [cytosol] + 0.564934 C18:1 chain [cytosol] | several | - | - | -
triglyceride (1-16:0, 2-16:1, 3-18:1) [endoplasmic reticulum membrane] SLIME rxn | triglyceride (1-16:0, 2-16:1, 3-18:1) [erm] -> 0.831358 triglyceride backbone [erm] + 0.256429 C16:0 chain [cytosol] + 0.254413 C16:1 chain [cytosol] + 0.282467 C18:1 chain [cytosol] | several | - | - | -
triglyceride (1-16:0, 2-18:1, 3-18:1) [endoplasmic reticulum membrane] SLIME rxn | triglyceride (1-16:0, 2-18:1, 3-18:1) [erm] -> 0.859411 triglyceride backbone [erm] + 0.256429 C16:0 chain [cytosol] + 0.564934 C18:1 chain [cytosol] | several | - | - | -
triglyceride (1-16:1, 2-16:1, 3-18:1) [endoplasmic reticulum membrane] SLIME rxn | triglyceride (1-16:1, 2-16:1, 3-18:1) [erm] -> 0.829342 triglyceride backbone [erm] + 0.508826 C16:1 chain [cytosol] + 0.282467 C18:1 chain [cytosol] | several | - | - | -

Subsystem: SLIME reaction